Path2Models BMID000000141874: Reactions with no subsystem (part 4 of 5)
Organism: Sphaerobacter thermophilus (strain DSM 20745 / S 6022)
616 reactions and 504 genes.

- 2 a biotinylated [BCCP monomer] <-> a biotinylated [BCCP dimer] in the intracellular. MNXR22800_i, no gene assigned.
- H2O + 4-amino-5-aminomethyl-2-methylpyrimidine <-> NH4(+) + 4-amino-5-hydroxymethyl-2-methylpyrimidine in the intracellular. 4-amino-5-aminomethyl-2-methylpyrimidine aminohydrolase (EC 3.5.99.2), encoded by MetaCyc_GHJN_3485_MONOMER. KEGG R09993.
- H2O + thiamine(1+) <-> H(+) + 4-amino-5-hydroxymethyl-2-methylpyrimidine + 5-(2-hydroxyethyl)-4-methylthiazole in the intracellular. MNXR5106_i (EC 3.5.99.2), encoded by MetaCyc_GHJN_3485_MONOMER.
- H2O + monocarboxylic acid amide <-> H(+) + NH4(+) + fatty acid anion in the intracellular. Monocarboxylic acid amide amidohydrolase (EC 3.5.1.4), encoded by MetaCyc_GHJN_3298_MONOMER or MetaCyc_GHJN_3354_MONOMER or MetaCyc_GHJN_927_MONOMER or MetaCyc_GHJN_1886_MONOMER or MetaCyc_GHJN_2372_MONOMER or MetaCyc_GHJN_2575_MONOMER or MetaCyc_GHJN_3316_MONOMER or MetaCyc_GHJN_3550_MONOMER or MetaCyc_GHJN_1249_MONOMER or MetaCyc_GHJN_1877_MONOMER. KEGG R03909.
- H2O + N-acyl-D-glutamates(2-) <-> D-glutamate + fatty acid anion in the intracellular. N-Acyl-D-glutamate amidohydrolase (EC 3.5.1.82), encoded by MetaCyc_GHJN_2795_MONOMER. KEGG R01581.
- H2O + an N-acylated aliphatic-L-amino acid <-> fatty acid anion + an aliphatic L-amino acid in the intracellular. MNXR61872_i (EC 3.5.1.14), encoded by MetaCyc_GHJN_2590_MONOMER.
- 4 H(+) + H2O + 4 porphobilinogen(1-) <-> 4 H(+) + 4 NH4(+) + hydroxymethylbilane in the intracellular. MNXR37222_i (EC 2.5.1.61), encoded by MetaCyc_GHJN_1859_MONOMER.
- H2O + uroporphyrinogen III(8-) <-> hydroxymethylbilane in the intracellular. MNXR32575_i (EC 4.2.1.75), encoded by MetaCyc_GHJN_1858_MONOMER.
- H2O + oxaloacetate + propanoyl-CoA <-> H(+) + CoA + (2S,3S)-2-methylcitrate(3-) in the intracellular. MNXR61478_i (EC 2.3.3.5), encoded by MetaCyc_GHJN_3542_MONOMER.
- (Z)-but-2-ene-1,2,3-tricarboxylate + H2O <-> (2S,3S)-2-methylcitrate(3-) in the intracellular. MNXR33677_i (EC 4.2.1.79), encoded by MetaCyc_GHJN_3433_MONOMER.
- diphosphate(3-) + AMP + propanoyl-CoA <-> CoA + ATP + propionate in the intracellular. MNXR62077_i (EC 6.2.1.17), encoded by MetaCyc_GHJN_1627_MONOMER.
- H(+) + NADPH + acryloyl-CoA(4-) <-> NADP(+) + propanoyl-CoA in the intracellular. MNXR63690_i (EC 1.3.1.84), encoded by MetaCyc_GHJN_2806_MONOMER.
- H(+) + NADPH + malonyl-CoA <-> CoA + 3-oxopropanoate + NADP(+) in the intracellular. MNXR63651_i (EC 1.2.1.75), encoded by MetaCyc_GHJN_1589_MONOMER.
- H(+) + NADPH + acetoacetyl-CoA <-> (R)-3-hydroxybutanoyl-CoA(4-) + NADP(+) in the intracellular. MNXR63284_i (EC 1.1.1.36), encoded by MetaCyc_GHJN_544_MONOMER.
- 2 H2O + 2 NADP(+) + all-trans-violaxanthin <-> 2 H(+) + 2 dioxygen + zeaxanthin + 2 NADPH in the intracellular. zeaxanthin epoxidase (EC 1.14.13.90), encoded by MetaCyc_GHJN_3434_MONOMER. KEGG R10071.
- H(+) + 2-hydroxy-6-oxohepta-2,4-dienoate <-> 3-methylcatechol + dioxygen in the intracellular. MNXR21314_i (EC 1.13.11.2), encoded by MetaCyc_GHJN_1143_MONOMER.
- 5,6,7,8-tetrahydrobiopterin + dioxygen + L-phenylalanine <-> 4a-hydroxytetrahydrobiopterin + L-tyrosine zwitterion in the intracellular. L-phenylalanine,tetrahydrobiopterin:oxygen oxidoreductase(4-hydroxylating) (EC 1.14.16.1), no gene assigned. KEGG R07211.
- dioxygen + Cl(-) <-> chlorite in the intracellular. chloride:oxygen oxidoreductase (EC 1.13.11.49), encoded by MetaCyc_GHJN_2824_MONOMER. KEGG R05721.
- H(+) + 2-hydroxy-5-carboxymuconate-6-semialdehyde <-> 3,4-dihydroxybenzoate + dioxygen in the intracellular. MNXR21085_i, no gene assigned.
- 2 H(+) + 2 superoxide <-> hydrogen peroxide + dioxygen in the intracellular. superoxide:superoxide oxidoreductase (EC 1.15.1.1), encoded by MetaCyc_GHJN_1880_MONOMER. KEGG R00275.
- H(+) + a cis-delta7-3-oxo-C26:1-[acp] + NADPH <-> a cis-delta7-3-hydroxyC26:1-[acp] + NADP(+) in the intracellular. MNXR64052_i (EC 1.1.1.100), encoded by MetaCyc_GHJN_375_MONOMER.
- H(+) + a cis,cis-delta9,27-3-oxo-C46:2-[acp] + NADPH <-> a cis,cis-delta9,27-3-hydroxyC46:2-[acp] + NADP(+) in the intracellular. MNXR64073_i (EC 1.1.1.100), encoded by MetaCyc_GHJN_375_MONOMER.
- H(+) + a cis,cis-delta15,27-3-oxo-C46:2-[acp] + NADPH <-> a cis,cis-delta15,27-3-hydroxyC46:2-[acp] + NADP(+) in the intracellular. MNXR64065_i (EC 1.1.1.100), encoded by MetaCyc_GHJN_375_MONOMER.
- H(+) + a cis,cis-delta19,37-3-oxo-C56:2-[acp] + NADPH <-> a cis,cis-delta19,37-3-hydroxy-C56:2-[acp] + NADP(+) in the intracellular. MNXR64059_i (EC 1.1.1.100), encoded by MetaCyc_GHJN_375_MONOMER.
- H(+) + a cis-delta15-3-oxo-C34:1-[acp] + NADPH <-> a cis-delta15-3-hydroxyC34:1-[acp] + NADP(+) in the intracellular. MNXR64051_i (EC 1.1.1.100), encoded by MetaCyc_GHJN_375_MONOMER.
- H(+) + a cis-delta13-3-oxo-C32:1-[acp] + NADPH <-> a cis-delta13-3-hydroxyC32:1-[acp] + NADP(+) in the intracellular. MNXR64039_i (EC 1.1.1.100), encoded by MetaCyc_GHJN_375_MONOMER.
- H(+) + a 3-oxo-petroslinoyl-[acp] + NADPH <-> a (R)-3-hydroxypetroselinoyl-[acp] + NADP(+) in the intracellular. MNXR23888_i (EC 1.1.1.100), encoded by MetaCyc_GHJN_375_MONOMER.
- a petrosel-2-enoyl-[acp] + H2O <-> a (R)-3-hydroxypetroselinoyl-[acp] in the intracellular. MNXR23889_i (EC 4.2.1.-), no gene assigned.
- H(+) + a 3-oxo-glutaryl-[acp] methyl ester + NADPH <-> a 3R-hydroxyglutaryl-[acp] methyl ester + NADP(+) in the intracellular. MNXR21506_i (EC 1.1.1.100), encoded by MetaCyc_GHJN_375_MONOMER.
- H(+) + a cis,cis-delta17,29-3-oxo-C48:2-[acp] + NADPH <-> a cis,cis-delta17,29-3-hydroxyC48:2-[acp] + NADP(+) in the intracellular. MNXR64079_i (EC 1.1.1.100), encoded by MetaCyc_GHJN_375_MONOMER.
- H(+) + a cis-delta11-3-oxo-C30:1-[acp] + NADPH <-> a cis-delta11-3-hydroxyC30:1-[acp] + NADP(+) in the intracellular. MNXR64021_i (EC 1.1.1.100), encoded by MetaCyc_GHJN_375_MONOMER.
- H(+) + NADPH + a 3-oxo-palmitoyl-[acp] <-> an (R)-3-hydroxypalmitoyl-[acp] + NADP(+) in the intracellular. MNXR23882_i (EC 1.1.1.100), encoded by MetaCyc_GHJN_375_MONOMER.
- H2O + a trans hexadecenoyl-[acp] <-> an (R)-3-hydroxypalmitoyl-[acp] in the intracellular. MNXR20008_i (EC 4.2.1.59), no gene assigned.
- H(+) + a cis-delta19-3-oxo-C38:1-[acp] + NADPH <-> a cis-delta19-3-hydroxyC38:1-[acp] + NADP(+) in the intracellular. MNXR64012_i (EC 1.1.1.100), encoded by MetaCyc_GHJN_375_MONOMER.
- H(+) + a cis,cis-delta13,25-3-oxo-C44:2-[acp] + NADPH <-> a cis,cis-delta13,25-3-hydroxyC44:2-[acp] + NADP(+) in the intracellular. MNXR64031_i (EC 1.1.1.100), encoded by MetaCyc_GHJN_375_MONOMER.
- H(+) + a 3-oxo-cis-vaccenoyl-[acp] + NADPH <-> a (R)-3-hydroxy-cis-vaccenoyl-[acp] + NADP(+) in the intracellular. MNXR23892_i (EC 1.1.1.100), encoded by MetaCyc_GHJN_375_MONOMER.
- a (R)-3-hydroxy-cis-vaccenoyl-[acp] <-> a cis-vaccen-2-enoyl-[acp] + H2O in the intracellular. MNXR23893_i (EC 4.2.1.59), no gene assigned.
- H(+) + a 3-oxo-cis-Δ7-tetradecenoyl-[acp] + NADPH <-> a 3R-hydroxy cis Δ7-tetradecenoyl-[acp] + NADP(+) in the intracellular. MNXR20965_i (EC 1.1.1.100), encoded by MetaCyc_GHJN_375_MONOMER.
- a 3R-hydroxy cis Δ7-tetradecenoyl-[acp] <-> a trans-Δ3-cis-Δ7-tetradecenoyl-[acp] + H2O in the intracellular. MNXR20966_i (EC 4.2.1.59), no gene assigned.
- H(+) + a cis,cis-delta19,31-3-oxo-C50:2-[acp] + NADPH <-> a cis,cis-delta19,31-3-hydroxyC50:2-[acp] + NADP(+) in the intracellular. MNXR64091_i (EC 1.1.1.100), encoded by MetaCyc_GHJN_375_MONOMER.
- H(+) + a cis,cis-delta11,29-3-oxo-C48:2-[acp] + NADPH <-> a cis,cis-delta11,29-3-hydroxy C48:2-[acp] + NADP(+) in the intracellular. MNXR64085_i (EC 1.1.1.100), encoded by MetaCyc_GHJN_375_MONOMER.
- H(+) + a cis,cis-delta21,39-3-oxo-C58:2-[acp] + NADPH <-> a cis,cis-delta21,39-3-hydroxyC58:2-[acp] + NADP(+) in the intracellular. MNXR64074_i (EC 1.1.1.100), encoded by MetaCyc_GHJN_375_MONOMER.
- H(+) + a cis,cis-delta7,19-3-oxo-C38:2-[acp] + NADPH <-> a cis,cis-delta7,19-3-hydroxyC38:2-[acp] + NADP(+) in the intracellular. MNXR64040_i (EC 1.1.1.100), encoded by MetaCyc_GHJN_375_MONOMER.
- H(+) + a 3-oxo-pimelyl-[acp] methyl ester + NADPH <-> a 3R-hydroxypimelyl-[acp] methyl ester + NADP(+) in the intracellular. MNXR21510_i (EC 1.1.1.100), encoded by MetaCyc_GHJN_375_MONOMER.
- H(+) + NADPH + a 3-oxoacyl-[acp] <-> NADP(+) + a (3R)-3-hydroxyacyl-[acyl-carrier protein] in the intracellular. MNXR19616_i (EC 1.1.1.100), encoded by MetaCyc_GHJN_375_MONOMER.
- H2O + a trans-2-enoyl-[acyl-carrier protein] <-> a (3R)-3-hydroxyacyl-[acyl-carrier protein] in the intracellular. MNXR19611_i (EC 4.2.1.59), encoded by MetaCyc_GHJN_1765_MONOMER.
- H(+) + a cis,cis-delta5,23-3-oxo-C42:2-[acp] + NADPH <-> a cis,cis-delta5,23-3-hydroxyC42:2-[acp] + NADP(+) in the intracellular. MNXR64024_i (EC 1.1.1.100), encoded by MetaCyc_GHJN_375_MONOMER.
- H(+) + a cis,cis-delta15,33-3-oxo-C52:2-[acp] + NADPH <-> a cis,cis-delta15,33-3-hydroxy C52:2-[acp] + NADP(+) in the intracellular. MNXR64017_i (EC 1.1.1.100), encoded by MetaCyc_GHJN_375_MONOMER.
- H(+) + a cis-delta5-3-oxo-C24:1-[acp] + NADPH <-> a cis-delta5-3-hydroxyC24:1-[acp] + NADP(+) in the intracellular. MNXR64080_i (EC 1.1.1.100), no gene assigned.
- H(+) + a cis,cis-delta7,25-3-oxo-C44:2-[acp] + NADPH <-> a cis,cis-delta7,25-3-hydroxyC44:2-[acp] + NADP(+) in the intracellular. MNXR64056_i (EC 1.1.1.100), encoded by MetaCyc_GHJN_375_MONOMER.
- H(+) + NADPH + a 3-oxo-docosapentaenoyl [acp] <-> NADP(+) + 3R-hydroxy-docosapentaenoyl [acp] in the intracellular. MNXR62742_i (EC 1.1.1.100), no gene assigned.
- H(+) + a 3-oxo-cis-Δ9-hexadecenoyl-[acp] + NADPH <-> a 3R-hydroxy cis Δ9-hexadecenoyl-[acp] + NADP(+) in the intracellular. MNXR20969_i (EC 1.1.1.100), no gene assigned.
- a 3R-hydroxy cis Δ9-hexadecenoyl-[acp] <-> a trans-Δ3-cis-Δ9-hexadecenoyl-[acp] + H2O in the intracellular. MNXR20970_i (EC 4.2.1.59), no gene assigned.
- H(+) + NADPH + a 3-oxo-hexanoyl-[acp] <-> an (R)-3-hydroxyhexanoyl-[acp] + NADP(+) in the intracellular. MNXR23864_i (EC 1.1.1.100), no gene assigned.
- H2O + a trans hex-2-enoyl-[acp] <-> an (R)-3-hydroxyhexanoyl-[acp] in the intracellular. MNXR23865_i (EC 4.2.1.59), no gene assigned.
- H(+) + a cis-delta17-3-oxo-C36:1-[acp] + NADPH <-> a cis-delta17-3-hydroxyC36:1-[acp] + NADP(+) in the intracellular. MNXR64086_i (EC 1.1.1.100), no gene assigned.
- H(+) + NADPH + 3-oxo-eicosatrienoyl-CoA <-> NADP(+) + 3-hydroxy-eicosatrienoyl-CoA in the intracellular. MNXR62733_i (EC 1.1.1.100), encoded by MetaCyc_GHJN_375_MONOMER.
- pyruvate + glycerone phosphate <-> glycerone + phosphoenolpyruvate in the intracellular. Phosphoenolpyruvate:glycerone phosphotransferase (EC 2.7.1.121), encoded by MetaCyc_GHJN_3183_MONOMER. KEGG R01012.
- pyruvate + 3'-phospho-L-histidine <-> a [protein]-L-histidine + phosphoenolpyruvate in the intracellular. MNXR61613_i (EC 2.7.3.9), encoded by MetaCyc_GHJN_3179_MONOMER.
- H(+) + a protein N-phospho-L-histidine + ADP <-> ATP + a [protein]-L-histidine in the intracellular. MNXR19579_i (EC 2.7.13.3), encoded by MetaCyc_GHJN_3335_MONOMER or MetaCyc_GHJN_244_MONOMER or MetaCyc_GHJN_605_MONOMER or MetaCyc_GHJN_931_MONOMER or MetaCyc_GHJN_1299_MONOMER or MetaCyc_GHJN_1591_MONOMER or MetaCyc_GHJN_1666_MONOMER or MetaCyc_GHJN_2081_MONOMER or MetaCyc_GHJN_2086_MONOMER or MetaCyc_GHJN_3142_MONOMER or MetaCyc_GHJN_3303_MONOMER or MetaCyc_GHJN_3408_MONOMER or MetaCyc_GHJN_181_MONOMER or MetaCyc_GHJN_368_MONOMER or MetaCyc_GHJN_760_MONOMER or MetaCyc_GHJN_1995_MONOMER or MetaCyc_GHJN_2094_MONOMER or MetaCyc_GHJN_2253_MONOMER or MetaCyc_GHJN_2466_MONOMER.
- a 3-oxo-pimelyl-[acp] methyl ester + CO(2) + holo-[acyl-carrier protein] <-> a glutaryl-[acp] methyl ester + a malonyl-[acp] in the intracellular. MNXR37413_i (EC 2.3.1.41), encoded by MetaCyc_GHJN_373_MONOMER.
- a cis-delta15-C34:1-[acp] + a malonyl-[acp] <-> a cis-delta17-3-oxo-C36:1-[acp] + CO(2) + holo-[acyl-carrier protein] in the intracellular. MNXR64084_i (EC 2.3.1.41), encoded by MetaCyc_GHJN_373_MONOMER.
- a cis-delta17-C36:1-[acp] + a malonyl-[acp] <-> a cis-delta19-3-oxo-C38:1-[acp] + CO(2) + holo-[acyl-carrier protein] in the intracellular. MNXR64009_i (EC 2.3.1.41), encoded by MetaCyc_GHJN_373_MONOMER.
- a cis-delta11-3-oxo-C30:1-[acp] + CO(2) + holo-[acyl-carrier protein] <-> a cis-delta9-C28:1-[acp] + a malonyl-[acp] in the intracellular. MNXR64020_i (EC 2.3.1.41), encoded by MetaCyc_GHJN_373_MONOMER.
- a cis-delta5-C24:1-[acp] + a malonyl-[acp] <-> a cis-delta7-3-oxo-C26:1-[acp] + CO(2) + holo-[acyl-carrier protein] in the intracellular. MNXR64045_i (EC 2.3.1.41), encoded by MetaCyc_GHJN_373_MONOMER.
- a cis-delta11-C30:1-[acp] + a malonyl-[acp] <-> a cis-delta13-3-oxo-C32:1-[acp] + CO(2) + holo-[acyl-carrier protein] in the intracellular. MNXR64034_i (EC 2.3.1.41), encoded by MetaCyc_GHJN_373_MONOMER.
- a cis-delta13-C32:1-[acp] + a malonyl-[acp] <-> a cis-delta15-3-oxo-C34:1-[acp] + CO(2) + holo-[acyl-carrier protein] in the intracellular. MNXR64047_i (EC 2.3.1.41), encoded by MetaCyc_GHJN_373_MONOMER.
- a cis-docos-3-enoyl-[acp] + a malonyl-[acp] <-> a cis-delta5-3-oxo-C24:1-[acp] + CO(2) + holo-[acyl-carrier protein] in the intracellular. MNXR64038_i (EC 2.3.1.41), encoded by MetaCyc_GHJN_373_MONOMER.
- CO(2) + a 3-oxoacyl-[acp] + holo-[acyl-carrier protein] <-> a malonyl-[acp] + acyl-[acyl-carrier protein] in the intracellular. MNXR61508_i (EC 2.3.1.41), encoded by MetaCyc_GHJN_1026_MONOMER or MetaCyc_GHJN_373_MONOMER.
- CO(2) + an acetoacetyl-[acp] + holo-[acyl-carrier protein] <-> acetyl-[acyl-carrier protein] + a malonyl-[acp] in the intracellular. MNXR47463_i (EC 2.3.1.41), encoded by MetaCyc_GHJN_2707_MONOMER or MetaCyc_GHJN_652_MONOMER or MetaCyc_GHJN_1026_MONOMER or MetaCyc_GHJN_1237_MONOMER.
- 2-Hydroxymuconate semialdehyde + CO(2) <-> H(+) + H(+) + 2-hydroxy-5-carboxymuconate-6-semialdehyde in the intracellular. MNXR62231_i, no gene assigned.
- H(+) + pyruvate + a [pyruvate dehydrogenase E2 protein] N6-lipoyl-L-lysine <-> CO(2) + a [pyruvate dehydrogenase E2 protein] N6-S-acetyldihydrolipoyl-L-lysine in the intracellular. MNXR24112_i (EC 1.2.4.1), encoded by MetaCyc_GHJN_3193_MONOMER or MetaCyc_GHJN_230_MONOMER or MetaCyc_GHJN_1990_MONOMER.
- Thiamine diphosphate + a [pyruvate dehydrogenase E2 protein] N6-S-acetyldihydrolipoyl-L-lysine <-> a [pyruvate dehydrogenase E2 protein] N6-lipoyl-L-lysine + 2-Hydroxyethyl-ThPP in the intracellular. MNXR62612_i, encoded by MetaCyc_GHJN_3193_MONOMER or MetaCyc_GHJN_230_MONOMER or MetaCyc_GHJN_1990_MONOMER.
- pyruvate + 2-Hydroxyethyl-ThPP <-> H(+) + 2-acetyllactate + Thiamine diphosphate in the intracellular. 2-Acetolactate pyruvate-lyase (carboxylating) (EC 2.2.1.6), encoded by Sthe_0507 or Sthe_1009 or Sthe_1095 or Sthe_1556 or Sthe_1557 or Sthe_2054 or Sthe_2587 or Sthe_3515. KEGG R03050, R04672.
- H(+) + L-tartrate <-> CO(2) + D-glycerate in the intracellular. (R,R)-tartrate carboxy-lyase (D-glycerate-forming) (EC 4.1.1.73), encoded by MetaCyc_GHJN_3580_MONOMER. KEGG R01751.
- H(+) + 3-methyl-2-oxobutanoate + an [apo BCAA dehydrogenase E2 protein] N6-lipoyl-L-lysine <-> an [apo BCAA dehydrogenase E2 protein] N6-S-[2-methylpropanoyl]dihydrolipoyl-L-lysine + CO(2) in the intracellular. MNXR61463_i (EC 1.2.4.4), encoded by MetaCyc_GHJN_3538_MONOMER.
- isobutyryl-CoA + an [apo BCAA dehydrogenase E2 protein] N6-dihydrolipoyl-L-lysine <-> an [apo BCAA dehydrogenase E2 protein] N6-S-[2-methylpropanoyl]dihydrolipoyl-L-lysine + CoA in the intracellular. MNXR19382_i (EC 2.3.1.168), no gene assigned.
- H(+) + 4-methyl-2-oxopentanoate + an [apo BCAA dehydrogenase E2 protein] N6-lipoyl-L-lysine <-> a [apo BCAA dehydrogenase E2 protein] N6-S-[3-methylbutanoyl]dihydrolipoyl-L-lysine + CO(2) in the intracellular. MNXR61998_i (EC 1.2.4.4), encoded by MetaCyc_GHJN_3538_MONOMER.
- 2 H(+) + urea-1-carboxylate + ADP + phosphate <-> urea + CO(2) + H2O + ATP in the intracellular. MNXR11510_i (EC 6.3.4.6), encoded by MetaCyc_GHJN_2864_MONOMER or MetaCyc_GHJN_2865_MONOMER.
- H(+) + urea + L-canaline <-> L-canavanine + H2O in the intracellular. MNXR22554_i (EC 3.5.3.1), encoded by MetaCyc_GHJN_424_MONOMER or MetaCyc_GHJN_2348_MONOMER.
- a biotinylated [BCCP monomer] + diphosphate(3-) + AMP <-> a [biotin-carboxyl-carrier protein monomer] + ATP + biotin in the intracellular. MNXR20176_i (EC 6.3.4.15), encoded by MetaCyc_GHJN_3554_MONOMER or MetaCyc_GHJN_832_MONOMER or MetaCyc_GHJN_1124_MONOMER.
- diphosphate(3-) + RNA <-> RNA + ribonucleoside triphosphate in the intracellular. MNXR14612_i (EC 2.7.7.48, 2.7.7.6), encoded by MetaCyc_GHJN_1051_MONOMER or MetaCyc_GHJN_1052_MONOMER or MetaCyc_GHJN_1086_MONOMER.
- RNA + ribonucleoside diphosphate <-> RNA + phosphate in the intracellular. MNXR17217_i (EC 2.7.7.56, 2.7.7.8), encoded by MetaCyc_GHJN_1593_MONOMER or MetaCyc_GHJN_426_MONOMER.
- H(+) + ATP + ribonucleoside diphosphate <-> ribonucleoside triphosphate + ADP in the intracellular. ATP:nucleoside-diphosphate phosphotransferase (EC 2.7.4.6), encoded by MetaCyc_GHJN_2390_MONOMER. KEGG R00331.
- ATP + messenger RNA <-> diphosphate(3-) + messenger RNA in the intracellular. MNXR62071_i (EC 2.7.7.19), encoded by MetaCyc_GHJN_2510_MONOMER.
- H(+) + diphosphate(3-) + GTP <-> H(+) + guanosine 3'-diphosphate 5'-triphosphate + H2O in the intracellular. MNXR63945_i (EC 3.1.7.2), encoded by MetaCyc_GHJN_744_MONOMER.
- 2 H(+) + diphosphate(3-) + AMP + a [tRNAIle2]-2-lysidine34 <-> a [tRNAIle2]-cytidine34 + ATP + L-lysinium(1+) in the intracellular. MNXR63196_i (EC 6.3.4.19), encoded by MetaCyc_GHJN_788_MONOMER.
- H(+) + an apo glycine-cleavage complex H protein + lipoate + ATP <-> diphosphate(3-) + AMP + a [glycine-cleavage complex H protein] N6-lipoyl-L-lysine in the intracellular. MNXR24114_i (EC 2.7.7.63), encoded by MetaCyc_GHJN_3553_MONOMER.
- a [lipoyl-carrier protein] N6-lipoyl-L-lysine + glycine cleavage system lipoyl carrier <-> a [glycine-cleavage complex H protein] N6-lipoyl-L-lysine + lipoylprotein in the intracellular. MNXR62752_i (EC 2.3.1.200), no gene assigned.
- AMP + a [glycine-cleavage complex H protein] N6-lipoyl-L-lysine <-> an apo glycine-cleavage complex H protein + lipoyl-AMP(1-) in the intracellular. MNXR62758_i (EC 2.7.7.63), encoded by MetaCyc_GHJN_3553_MONOMER.
- AMP + a [lipoyl-carrier protein] N6-lipoyl-L-lysine <-> lipoyl-AMP(1-) + lipoylprotein in the intracellular. MNXR63595_i (EC 2.7.7.63), encoded by MetaCyc_GHJN_3553_MONOMER.
- H2O + a [lipoyl-carrier protein] N6-lipoyl-L-lysine <-> lipoate + lipoylprotein in the intracellular. MNXR62751_i (EC 3.5.1.-), no gene assigned.
- Dimethylallyl diphosphate + polynucleotide <-> diphosphate(3-) + a tRNA containing N6-dimethylallyladenosine in the intracellular. MNXR63935_i (EC 2.5.1.75), encoded by MetaCyc_GHJN_3325_MONOMER.
- 2 H(+) + acetate + L-selenocysteine zwitterion <-> H(+) + O-acetyl-L-serine zwitterion + hydrogen selenide in the intracellular. O3-Acetyl-L-serine acetate-lyase (adding hydrogen sulfide) (EC 2.5.1.47), encoded by MetaCyc_GHJN_628_MONOMER. KEGG R03601.
- a polycistronic tRNA precursor <-> a polycistronic tRNA precursor + a tRNA precursor with a 5' extension and a long 3' trailer in the intracellular. MNXR24306_i (EC 3.1.26.12), no gene assigned.
- (6R)-5,10-methylenetetrahydrofolate + H2O <-> formaldehyde + (6S)-5,6,7,8-tetrahydrofolate in the intracellular. R09093, no gene assigned. KEGG R09093.
- (6S)-5,6,7,8-tetrahydrofolate + N-formylmethionyl-tRNA(fMet) <-> 10-formyltetrahydrofolate(2-) + L-methionyl-tRNA(fMet) in the intracellular. MNXR62026_i (EC 2.1.2.9), encoded by MetaCyc_GHJN_1202_MONOMER.
- pyruvate + hydroxylamine <-> H2O + pyruvate oxime in the intracellular. MNXR22557_i, no gene assigned.
- H(+) + CoA + itaconate(2-) + GTP <-> itaconyl-CoA(5-) + GDP(2-) + phosphate in the intracellular. Itaconate:CoA ligase (GDP-forming) (EC 6.2.1.4), encoded by MetaCyc_GHJN_1839_MONOMER. KEGG R02405.
- H2O + dGDP + an oxidized NrdH glutaredoxin-like protein <-> GDP(2-) + a reduced NrdH glutaredoxin-like protein in the intracellular. MNXR63988_i (EC 1.17.4.-), no gene assigned.
- H2O + dADP + an oxidized NrdH glutaredoxin-like protein <-> ADP + a reduced NrdH glutaredoxin-like protein in the intracellular. MNXR63987_i (EC 1.17.4.-), no gene assigned.
- UDP + a reduced NrdH glutaredoxin-like protein <-> H2O + dUDP + an oxidized NrdH glutaredoxin-like protein in the intracellular. MNXR63986_i (EC 1.17.4.-), no gene assigned.
- CDP + an oxidized NrdH glutaredoxin-like protein <-> H2O + dCDP + a reduced NrdH glutaredoxin-like protein in the intracellular. MNXR62119_i (EC 1.17.4.-), no gene assigned.
- H(+) + guanosine 3',5'-bis(diphosphate) + AMP <-> ATP + GDP(2-) in the intracellular. MNXR55552_i (EC 2.7.6.5), encoded by MetaCyc_GHJN_744_MONOMER.
- H2O + cis-aconitate(3-) <-> D-threo-isocitrate(3-) in the intracellular. MNXR444_i (EC 4.2.1.3), no gene assigned.
- citrate <-> D-threo-isocitrate(3-) in the intracellular. RXN-14047, encoded by MetaCyc_GHJN_2828_MONOMER.
- H(+) + ascorbate + L-dehydroascorbate <-> 2 Ascorbate radical in the intracellular. MNXR57496_i (EC 1.11.1.11), no gene assigned.
- 2 H2O + 2 Ascorbate radical <-> 2 H(+) + 2 ascorbate + hydrogen peroxide in the intracellular. MNXR56782_i (EC 1.11.1.11), no gene assigned.
- H(+) + 2 ascorbate + hydrogen peroxide <-> ascorbate + 2 H2O + L-dehydroascorbate in the intracellular. MNXR22154_i (EC 1.11.1.11), no gene assigned.
- H(+) + HSO(3)(-) <-> HSO(3)(-) in the intracellular. MNXR23192_i, no gene assigned.
- a tetrahydrofolate-glutamate + ATP + L-glutamate <-> a tetrahydrofolate-glutamate + ADP + phosphate in the intracellular. MNXR37108_i (EC 6.3.2.17), encoded by MetaCyc_GHJN_635_MONOMER.
- a 5,10-methylene-tetrahydrofolate + ATP + L-glutamate <-> a 5,10-methylene-tetrahydrofolate + ADP + phosphate in the intracellular. MNXR37935_i (EC 6.3.2.17), encoded by MetaCyc_GHJN_635_MONOMER.
- isocitrate(3-) <-> citrate in the intracellular. citrate hydroxymutase (EC 4.2.1.3), encoded by Sthe_2772. KEGG R01324.
- (1R,2S)-homoisocitrate <-> (2R)-homocitrate in the intracellular. (R)-2-hydroxybutane-1,2,4-tricarboxylate hydro-lyase [(1R,2S)-1-hydroxybutane-1,2,4-tricarboxylate-forming] (EC 4.2.1.114), encoded by Sthe_0764. KEGG R09720.
- (2S)-2-isopropylmalate(2-) <-> (2R,3S)-3-isopropylmalate(2-) in the intracellular. 3-isopropylmalate dehydratase (EC 4.2.1.33), encoded by Sthe_0011 or Sthe_0012 or Sthe_0765 or MetaCyc_GHJN_12_MONOMER or MetaCyc_GHJN_776_MONOMER or MetaCyc_GHJN_11_MONOMER or MetaCyc_GHJN_775_MONOMER. KEGG R10170.
- ATP + double-stranded DNA <-> a negatively supercoiled DNA + ADP + phosphate in the intracellular. MNXR61838_i (EC 5.99.1.3), encoded by MetaCyc_GHJN_81_MONOMER or MetaCyc_GHJN_83_MONOMER or MetaCyc_GHJN_1192_MONOMER or MetaCyc_GHJN_1775_MONOMER.
- a negatively supercoiled DNA <-> a relaxed DNA in the intracellular. MNXR20040_i (EC 5.99.1.2), encoded by MetaCyc_GHJN_383_MONOMER.
- H2O + methylacrylyl-CoA <-> 3-hydroxy-2-methylpropanoyl-CoA(4-) in the intracellular. MNXR62029_i (EC 4.2.1.17), encoded by MetaCyc_GHJN_2567_MONOMER or MetaCyc_GHJN_2631_MONOMER or MetaCyc_GHJN_2632_MONOMER or MetaCyc_GHJN_3065_MONOMER or MetaCyc_GHJN_735_MONOMER or MetaCyc_GHJN_839_MONOMER or MetaCyc_GHJN_1512_MONOMER or MetaCyc_GHJN_1818_MONOMER or MetaCyc_GHJN_1846_MONOMER.
- cleaved repressor LexA <-> repressor LexA in the intracellular. MNXR19906_i (EC 3.4.21.88), encoded by MetaCyc_GHJN_1759_MONOMER.
- H2O + a trans-2-enoyl-CoA <-> a (3R)-3-hydroxyacyl-CoA in the intracellular. MNXR22911_i (EC 4.2.1.119), encoded by MetaCyc_GHJN_2567_MONOMER or MetaCyc_GHJN_2631_MONOMER or MetaCyc_GHJN_2632_MONOMER or MetaCyc_GHJN_3065_MONOMER or MetaCyc_GHJN_735_MONOMER or MetaCyc_GHJN_839_MONOMER or MetaCyc_GHJN_1512_MONOMER or MetaCyc_GHJN_1818_MONOMER or MetaCyc_GHJN_1846_MONOMER.
- a cis-2-enoyl-CoA + H2O <-> a (3R)-3-hydroxyacyl-CoA in the intracellular. MNXR22956_i (EC 4.2.1.17), encoded by MetaCyc_GHJN_2567_MONOMER or MetaCyc_GHJN_2631_MONOMER or MetaCyc_GHJN_2632_MONOMER or MetaCyc_GHJN_3065_MONOMER or MetaCyc_GHJN_735_MONOMER or MetaCyc_GHJN_839_MONOMER or MetaCyc_GHJN_1512_MONOMER or MetaCyc_GHJN_1818_MONOMER or MetaCyc_GHJN_1846_MONOMER.
- GlcNAc-1,6-anhMurNAc-L-Ala-γ-D-Glu-DAP-D-Ala + H2O <-> N-acetyl-β-D-glucosamine(anhydrous)-N-acetylmuramate + L-alanyl-gamma-D-glutamyl-meso-diaminopimelate-D-alanine in the intracellular. MNXR24228_i (EC 3.5.1.28), encoded by MetaCyc_GHJN_17_MONOMER or MetaCyc_GHJN_357_MONOMER.
- an AP(apurinic or apyrimidinic) site created by glycosylic bond cleavage <-> AP site removed from DNA in the intracellular. MNXR19648_i (EC 3.1.21.2), encoded by MetaCyc_GHJN_1709_MONOMER.
- H(+) + ADP + (heptosyl)2-Kdo2-lipid A <-> ADP-L-glycero-beta-D-manno-heptose + heptosyl-Kdo2-lipid A in the intracellular. MNXR37951_i (EC 2.-.-.-), encoded by MetaCyc_GHJN_1766_MONOMER.
- H2O + a protein L-serine phosphate <-> a [protein]-L-serine + phosphate in the intracellular. MNXR24087_i (EC 3.1.3.-), encoded by MetaCyc_GHJN_989_MONOMER or MetaCyc_GHJN_1734_MONOMER.
- (6R)-5,10-methenyltetrahydrofolate + ADP + phosphate <-> (6S)-5-formyltetrahydrofolate(2-) + ATP in the intracellular. MNXR2316_i (EC 6.3.3.2), no gene assigned.
- a (R)-3-hydroxycerotoyl-[acp] <-> a trans-hexacos-2-enoyl-[acp] + H2O in the intracellular. MNXR20822_i (EC 2.3.1.-), no gene assigned.